A KEGG organism pathway
Organism: Cutibacterium acnes TypeIA2 P.acn33 (Prokaryotes > Bacteria > Actinomycetota > Cutibacterium)
Derived from the reference map by orthology, which does not show that the pathway is active here.

[Reactions]
L-Asparagine => L-Aspartate. L-Asparagine + H2O <=> L-Aspartate + Ammonia (R00485, EC 3.5.1.1). Catalysed by L-asparaginase: TIA2EST2_01765; L-asparaginase / beta-aspartyl-peptidase: TIA2EST2_10230, TIA2EST2_10235.
Glycine <=> L-Serine. 5,10-Methylenetetrahydrofolate + Glycine + H2O <=> Tetrahydrofolate + L-Serine (R00945, EC 2.1.2.1). Catalysed by glycine hydroxymethyltransferase: TIA2EST2_01775.

The pathway described above: Cyanoamino acid metabolism - Cutibacterium acnes TypeIA2 P.acn33
KEGG pathway paz00460
Class: Metabolism > Metabolism of other amino acids
